Recon3_3 (opencobra/COBRA.papers): Ascorbate and aldarate metabolism
Organism: Homo sapiens
13 reactions and 13 genes.
The model file names no subsystems; reactions are grouped by the subsystem or pathway that their identifiers have in BiGG, VMH, KEGG or MetaCyc, so a group may be only a fragment of its pathway.

reaction | equation | compartment | EC | gene rule | PMID
GLACOm: D-Glucuronolactone:NAD+ Oxidoreductase, Mitochondrial | 2 H2O + NAD+ + D-Glucurono-6,3-Lactone => 3 H+ + NADH + D-Glucarate | mitochondrion | 1.2.1.3 | ALDH4A1 or ALDH2 or ALDH4A1 or ALDH1B1 | 3779687
GLNLASEer: Gluconolactonase, Endoplasmic Reticulum | H+ + L-Gulonate <=> H2O + L-Gulono-1,4-Lactone | endoplasmic reticulum | 3.1.1.17 | - | 9296457
GLRASE: Glucuronolactone Reductase | NADP+ + L-Gulono-1,4-Lactone <=> H+ + NADPH + D-Glucurono-6,3-Lactone | cytosol | 1.1.1.20 | - | -
GLACO: D-Glucuronolactone:NAD+ Oxidoreductase | 2 H2O + NAD+ + D-Glucurono-6,3-Lactone => 3 H+ + NADH + D-Glucarate | cytosol | 1.2.1.5 | ALDH9A1 or ALDH1A3 or ALDH3A2 or ALDH1A2 or ALDH3A1 or ALDH1A2 or ALDH1A1 or ALDH3B1 or ALDH1A2 or ALDH3B2 | 3779687
UROLACer: Uronolactonase, Endoplasmic Reticulum | H+ + D-Glucuronate <=> H2O + D-Glucurono-6,3-Lactone | endoplasmic reticulum | 3.1.1.19 | - | 13587494
ASCBOX: Ascorbic Acid Oxidase | 3 H+ + L-Ascorbate + 2 Superoxide => 2 Hydrogen Peroxide + Dehydroascorbide | cytosol | - | - | -
DASCBH: L-Dehydroascorbate Lactonohydrolase | H2O + Dehydroascorbide => H+ + (4R,5S)-4,5,6-Trihydroxy-2,3-Dioxohexanoate | cytosol | 3.1.1.17 | - | 9296457
DOGULND1: 2, 3-Dioxo-L-Gulonate Decarboxylase (L-Lyxonate-Forming) | H2O + (4R,5S)-4,5,6-Trihydroxy-2,3-Dioxohexanoate => CO2 + L-Lyxonate | cytosol | 4.1.1.- | - | 9296457
DOGULND2: 2, 3-Dioxo-L-Gulonate Decarboxylase (L-Xylonate-Forming) | H2O + (4R,5S)-4,5,6-Trihydroxy-2,3-Dioxohexanoate => CO2 + L-Xylonate | cytosol | 4.1.1.- | - | 9296457
DOGULNO1: 2, 3-Dioxo-L-Gulonate:Hydrogen Peroxide Oxireductase | Hydrogen Peroxide + (4R,5S)-4,5,6-Trihydroxy-2,3-Dioxohexanoate => 2 H+ + Oxalate + L-Threonate | cytosol | - | - | 10727845, 9296457
DOGULNO2: 2, 3-Dioxo-L-Gulonate:Hydrogen Peroxide Oxireductase | H2O + (4R,5S)-4,5,6-Trihydroxy-2,3-Dioxohexanoate => H+ + Oxalate + L-Erythrulose | cytosol | - | - | 10727845
DASCBR: Dehydroascorbate Reductase | NADPH + Dehydroascorbide => NADP+ + L-Ascorbate | cytosol | 1.6.5.4 | GLRX or GLRX2 or GLRX2 | 11297543
GTHDH: Glutathione Dehydrogenase (Dehydroascorbate Reductase) | Dehydroascorbide + 2 Reduced Glutathione => H+ + L-Ascorbate + Glutathione Disulfide (Oxidized Glutathione) | cytosol | 1.8.5.1 | - | 15970797, 16399380

Genes: GLRX, GLRX2, ALDH9A1, ALDH1A3, ALDH3A2, ALDH1A2, ALDH3A1, ALDH1A1, ALDH3B1, ALDH3B2, ALDH4A1, ALDH2, ALDH1B1